Reactions with no subsystem in Parabacteroides merdae ATCC 43184 (part 2 of 2)
Subsystem of . (ModelSEED/MicrobiomeNotebooks), a genome-scale metabolic model of Parabacteroides merdae ATCC 43184. It holds 290 reactions and 237 genes.

141. 4-methyl-3-oxo-pentanoyl-ACP:NADP+ oxidoreductase (rxn05410_c0), EC 1.1.1.0
   NADPH + H+ + 4-methyl-3-oxo-pentanoyl-ACP <=> NADP + 4-methyl-3-hydroxy-pentanoyl-ACP  (cytosol)
   Genes: JJMMAK_01340

142. 13-methyl-trans-tetra-dec-2-enoyl-ACP:NAD+ oxidoreductase (A-specific) (rxn05443_c0), EC 1.3.1.0
   NADH + H+ + 13-methyl-trans-tetra-dec-2-enoyl-ACP => NAD + 13-methyl-tetra-decanoyl-ACP  (cytosol)
   Genes: JJMMAK_13575

143. 10-methyl-3-oxo-undecanoyl-ACP:NADP+ oxidoreductase (rxn05422_c0), EC 1.1.1.0
   NADPH + H+ + 10-methyl-3-oxo-undecanoyl-ACP <=> NADP + 10-methyl-3-hydroxy-undecanoyl-ACP  (cytosol)
   Genes: JJMMAK_01340

144. 5-methyl-3-oxo-hexanoyl-ACP:NADP+ oxidoreductase (rxn05385_c0), EC 1.1.1.0
   NADPH + H+ + 5-methyl-3-oxo-hexanoyl-ACP <=> NADP + 5-methyl-3-hydroxy-hexanoyl-ACP  (cytosol)
   Genes: JJMMAK_01340

145. 5-methyl-3-hydroxy-hexanoyl-ACP hydro-lyase (rxn05386_c0), EC 4.2.1.0
   5-methyl-3-hydroxy-hexanoyl-ACP <=> H2O + 5-methyl-trans-hex-2-enoyl-ACP  (cytosol)
   Genes: JJMMAK_09685

146. 5-methyl-trans-hex-2-enoyl-ACP:NAD+ oxidoreductase (A-specific) (rxn05439_c0), EC 1.3.1.0
   NADH + H+ + 5-methyl-trans-hex-2-enoyl-ACP => NAD + 5-methyl-hexanoyl-ACP  (cytosol)
   Genes: JJMMAK_13575

147. Undecaprenyl-diphospho-N-acetylmuramoyl-(N-acetylglucosamine)- (rxn03406_c0), EC 6.3.1.2
   ATP + NH3 + Undecaprenyl-diphospho-N-acetylmuramoyl-(N-acetylglucosamine)-L-alanyl-D-glutamyl-L-lysyl-D-alanyl-D-alanine => ADP + Phosphate + H+ + Undecaprenyl-diphospho-N-acetylmuramoyl-(N-acetylglucosamine)-L-alanyl-D-glutaminyl-L-lysyl-D-alanyl-D-alanine  (cytosol)
   Genes: JJMMAK_10150

148. myo-Inositol-1-phosphate synthase (rxn00609_c0)
   Inositol 1-phosphate <=> D-glucose-6-phosphate  (cytosol)
   Genes: JJMMAK_07910

149. 10-methyl-trans-undec-2-enoyl-ACP:NAD+ oxidoreductase (A-specific) (rxn05448_c0), EC 1.3.1.0
   NADH + H+ + 10-methyl-trans-undec-2-enoyl-ACP => NAD + 10-methyl-undecanoyl-ACP  (cytosol)
   Genes: JJMMAK_13575

150. 6-methyl-trans-hept-2-enoyl-ACP:NAD+ oxidoreductase (A-specific) (rxn05446_c0), EC 1.3.1.0
   NADH + H+ + 6-methyl-trans-hept-2-enoyl-ACP => NAD + 6-methyl-heptanoyl-ACP  (cytosol)
   Genes: JJMMAK_13575

151. guanylate kinase (GMP:dATP) (rxn09562_c0)
   H+ + dATP + GMP <=> GDP + dADP  (cytosol)
   Genes: JJMMAK_02475

152. 3-hydroxyacyl-[acyl-carrier-protein] dehydratase (n-C12:1) (rxn07976_c0), EC 4.2.1.61
   (R)-3-hydroxy-cis-dodec-5-enoyl-[acyl-carrier protein] <=> H2O + trans-3-cis-5-dodecenoyl-[acyl-carrier protein]  (cytosol)
   Genes: JJMMAK_09685

153. CDP-diacylglycerol synthetase (n-C18:0) (rxn08311_c0), EC 2.7.7.41
   CTP + 1,2-dioctadecanoyl-sn-glycerol 3-phosphate => PPi + H+ + CDP-1,2-dioctadecanoylglycerol  (cytosol)
   Genes: JJMMAK_01755

154. murein D,D-carboxypeptidase (murein5p4p) (periplasm) (rxn08893_c0), EC 3.4.16.4
   H2O + two linked disacharide pentapeptide and tetrapeptide murein units (uncrosslinked, middle of chain) <=> D-Alanine + two linked disacharide tetrapeptide murein units (uncrosslinked, middle of chain)  (cytosol)
   Genes: JJMMAK_15925

155. murein D,D-carboxypeptidase (murein5px4p) (periplasm) (rxn08890_c0), EC 3.4.16.4
   H2O + two disacharide linked murein units, pentapeptide crosslinked tetrapeptide (A2pm->D-ala) (middle of chain) <=> D-Alanine + two disacharide linked murein units, tetrapeptide corsslinked tetrapeptide (A2pm->D-ala) (middle of chain)  (cytosol)
   Genes: JJMMAK_15925

156. murein D,D-endopeptidase (murein4px4p) (periplasm) (rxn08895_c0)
   H2O + two disacharide linked murein units, tetrapeptide corsslinked tetrapeptide (A2pm->D-ala) (middle of chain) <=> two linked disacharide tetrapeptide murein units (uncrosslinked, middle of chain)  (cytosol)
   Genes: JJMMAK_15925

157. alpha-N-arabinofuranosidase (rxn09988_c0), EC 3.2.1.55
   2 H2O + Arabinan => 3 L-Arabinose  (cytosol)
   Genes: JJMMAK_02175

158. CDP-diacylglycerol synthetase (n-C12:0) (rxn08306_c0), EC 2.7.7.41
   CTP + 1,2-didodecanoyl-sn-glycerol 3-phosphate => PPi + H+ + CDP-1,2-didodecanoylglycerol  (cytosol)
   Genes: JJMMAK_01755

159. 7-methyl-3-oxo-octanoyl-ACP:NADP+ oxidoreductase (rxn05389_c0), EC 1.1.1.0
   NADPH + H+ + 7-methyl-3-oxo-octanoyl-ACP <=> NADP + 7-methyl-3-hydroxy-octanoyl-ACP  (cytosol)
   Genes: JJMMAK_01340

160. 7-methyl-3-hydroxy-octanoyl-ACP hydro-lyase (rxn05390_c0), EC 4.2.1.0
   7-methyl-3-hydroxy-octanoyl-ACP <=> H2O + 7-methyl-trans-oct-2-enoyl-ACP  (cytosol)
   Genes: JJMMAK_09685

161. 7-methyl-trans-oct-2-enoyl-ACP:NAD+ oxidoreductase (A-specific) (rxn05440_c0), EC 1.3.1.0
   NADH + H+ + 7-methyl-trans-oct-2-enoyl-ACP => NAD + 7-methyl-octanoyl-ACP  (cytosol)
   Genes: JJMMAK_13575

162. aldehyde dehydrogenase (aminoacetaldehyde, NAD) (rxn05735_c0)
   H2O + NAD + Aminoacetaldehyde => NADH + Glycine + 2 H+  (cytosol)
   Genes: JJMMAK_05115

163. aminopeptidase (rxn12643_c0), EC 3.4.13.18
   H2O + Ala-Leu => L-Alanine + L-Leucine  (cytosol)
   Genes: JJMMAK_00215 or JJMMAK_11805 or JJMMAK_05390

164. FACOAL170(anteiso) (rxn05251_c0), EC 6.2.1.3
   ATP + CoA + fa12 => PPi + AMP + fa12coa  (cytosol)
   Genes: JJMMAK_00070 or JJMMAK_04355 or JJMMAK_05765 or JJMMAK_16140 or JJMMAK_16330

165. 14-methyl-3-oxo-pentadecanoyl-ACP:NADP+ oxidoreductase (rxn05430_c0), EC 1.1.1.0
   NADPH + H+ + 14-methyl-3-oxo-pentadecanoyl-ACP <=> NADP + 14-methyl-3-hydroxy-pentadecanoyl-ACP  (cytosol)
   Genes: JJMMAK_01340

166. fumarate reductase (rxn08528_c0), EC 1.3.99.1
   Fumarate + 2-Demethylmenaquinol 8 <=> Succinate + 2-Demethylmenaquinone 8  (cytosol)
   Genes: JJMMAK_13800 and JJMMAK_13795

167. fumarate reductase (rxn08527_c0), EC 1.3.99.1
   Fumarate + Menaquinol 8 <=> Succinate + Menaquinone 8  (cytosol)
   Genes: JJMMAK_13800 and JJMMAK_13795

168. dihydroorotic acid (menaquinone-8) (rxn08336_c0), EC 1.3.3.1
   S-Dihydroorotate + Menaquinone 8 => Orotate + Menaquinol 8  (cytosol)
   Genes: JJMMAK_05565

169. polyphosphate kinase (rxn09176_c0), EC 2.7.4.1
   ATP + Phosphate <=> ADP + PPi  (cytosol)
   Genes: JJMMAK_11680

170. dTDP-6-deoxy-L-mannose:NADP+ 4-oxidoreductase (rxn03269_c0), EC 1.1.1.133
   NADP + GDP-L-rhamnose <=> NADPH + H+ + GDP-4-oxo-L-rhamnose  (cytosol)
   Genes: JJMMAK_12380 or JJMMAK_13660

171. 6-methyl-3-oxo-octanoyl-ACP:NADP+ oxidoreductase (rxn05364_c0), EC 1.1.1.0
   NADPH + H+ + 6-methyl-3-oxo-octanoyl-ACP <=> NADP + 6-methyl-3-hydroxy-octanoyl-ACP  (cytosol)
   Genes: JJMMAK_01340

172. phosphatidylglycerol phosphate phosphatase (n-C18:0) (rxn09106_c0), EC 3.1.3.27
   H2O + Phosphatidylglycerophosphate dioctadecanoyl => Phosphate + H+ + Phosphatidylglycerol dioctadecanoyl  (cytosol)
   Genes: JJMMAK_07915

173. aldehyde dehydrogenase (glyoxylate, NAD) (rxn05734_c0)
   H2O + NAD + Glyoxalate <=> NADH + 2 H+ + Oxalate  (cytosol)
   Genes: JJMMAK_05115

174. phosphatidylglycerol phosphate phosphatase (n-C14:1) (rxn09103_c0), EC 3.1.3.27
   H2O + Phosphatidylglycerophosphate ditetradec-7-enoyl => Phosphate + H+ + Phosphatidylglycerol ditetradec-7-enoyl  (cytosol)
   Genes: JJMMAK_07915

175. isoheptadecanoyl-Phosphatidylglycerophosphate phosphohydrolase (rxn10265_c0), EC 3.1.3.27
   H2O + Diisoheptadecanoylphosphatidylglycerophosphate => Phosphate + H+ + Diisoheptadecanoylphosphatidylglycerol  (cytosol)
   Genes: JJMMAK_07915

176. CDP-diacylglycerol synthetase (n-C16:1) (rxn08310_c0), EC 2.7.7.41
   CTP + 1,2-dihexadec-9-enoyl-sn-glycerol 3-phosphate => PPi + H+ + CDP-1,2-dihexadec-9-enoylglycerol  (cytosol)
   Genes: JJMMAK_01755

177. anteisopentadecanoyl-phosphatidate cytidylyltransferase (rxn10224_c0), EC 2.7.7.41
   CTP + 1,2-dianteisopentadecanoyl-sn-glycerol 3-phosphate => PPi + H+ + CDP-1,2-dianteisopentadecanoylglycerol  (cytosol)
   Genes: JJMMAK_01755

178. N-Acetyl-D-glucosamine(anhydrous)N-Acetylmuramyl-tripeptide amidase (rxn08073_c0)
   H2O + N-Acetyl-D-glucosamine(anhydrous)N-Acetylmuramyl-tripeptide <=> L-alanine-D-glutamate-meso-2,6-diaminoheptanedioate + N-Acetyl-D-glucosamine(anhydrous)N-Acetylmuramic acid  (cytosol)
   Genes: JJMMAK_04835 or JJMMAK_06580 or JJMMAK_08085 or JJMMAK_09285 or JJMMAK_09660 or JJMMAK_18575

179. anhydrous-N-Acetylmuramyl-tripeptide amidase (rxn08123_c0)
   H2O + 1,6-anhydrous-N-Acetylmuramyl-tripeptide <=> L-alanine-D-glutamate-meso-2,6-diaminoheptanedioate + 1,6-anhydrous-N-Acetylmuramate  (cytosol)
   Genes: JJMMAK_04835 or JJMMAK_06580 or JJMMAK_08085 or JJMMAK_09285 or JJMMAK_09660 or JJMMAK_18575

180. anhydrous-N-Acetylmuramyl-tetrapeptide amidase (rxn08124_c0)
   H2O + 1,6-anhydrous-N-Acetylmuramyl-tetrapeptide <=> L-alanine-D-glutamate-meso-2,6-diaminoheptanedioate-D-alanine + 1,6-anhydrous-N-Acetylmuramate  (cytosol)
   Genes: JJMMAK_04835 or JJMMAK_06580 or JJMMAK_08085 or JJMMAK_09285 or JJMMAK_09660 or JJMMAK_18575

181. N-Acetyl-D-glucosamine(anhydrous)N-Acetylmuramyl-tetrapeptide amidase (rxn08076_c0)
   H2O + N-Acetyl-D-glucosamine(anhydrous)N-Acetylmuramyl-tetrapeptide <=> L-alanine-D-glutamate-meso-2,6-diaminoheptanedioate-D-alanine + N-Acetyl-D-glucosamine(anhydrous)N-Acetylmuramic acid  (cytosol)
   Genes: JJMMAK_04835 or JJMMAK_06580 or JJMMAK_08085 or JJMMAK_09285 or JJMMAK_09660 or JJMMAK_18575

182. 12-methyl-3-oxo-tetra-decanoyl-ACP:NADP+ oxidoreductase (rxn05376_c0), EC 1.1.1.0
   NADPH + H+ + 12-methyl-3-oxo-tetra-decanoyl-ACP <=> NADP + 12-methyl-3-hydroxy-tetra-decanoyl-ACP  (cytosol)
   Genes: JJMMAK_01340

183. Lysophospholipase L2 (2-acylglycerophosphoglycerol, n-C14:1) (rxn08847_c0), EC 3.1.1.5
   H2O + 2-Acyl-sn-glycero-3-phosphoglycerol tetradec-7-enoyl => H+ + Glycerophosphoglycerol + tetradecenoate  (cytosol)
   Genes: JJMMAK_02875 or JJMMAK_18550

184. 14-methyl-3-oxo-hexa-decanoyl-ACP:NADP+ oxidoreductase (rxn05380_c0), EC 1.1.1.0
   NADPH + H+ + 14-methyl-3-oxo-hexa-decanoyl-ACP <=> NADP + 14-methyl-3-hydroxy-hexa-decanoyl-ACP  (cytosol)
   Genes: JJMMAK_01340

185. 14-methyl-3-hydroxy-hexa-decanoyl-ACP hydro-lyase (rxn05381_c0), EC 4.2.1.0
   14-methyl-3-hydroxy-hexa-decanoyl-ACP <=> H2O + 14-methyl-trans-hexa-dec-2-enoyl-ACP  (cytosol)
   Genes: JJMMAK_09685

186. 14-methyl-trans-hexa-dec-2-enoyl-ACP:NAD+ oxidoreductase (A-specific) (rxn05438_c0), EC 1.3.1.0
   NADH + H+ + 14-methyl-trans-hexa-dec-2-enoyl-ACP => NAD + 14-methyl-hexa-decanoyl-ACP  (cytosol)
   Genes: JJMMAK_13575

187. Adenosine 3',5'-bisphosphate 3'-phosphohydrolase (rxn00137_c0), EC 3.1.3.7
   H2O + Adenosine 3-5-bisphosphate => Phosphate + AMP  (cytosol)
   Genes: JJMMAK_06195 or JJMMAK_07645

188. NADH:hydrogen-peroxide oxidoreductase (rxn00066_c0), EC 1.11.1.1
   NADH + H2O2 + H+ => 2 H2O + NAD  (cytosol)
   Genes: JJMMAK_12425 and JJMMAK_12425 and JJMMAK_12430

189. 1-Deoxy-D-xylulose kinase (rxn08380_c0), EC 2.7.1.-
   ATP + 1-Deoxy-D-xylulose => ADP + H+ + 1-deoxy-D-xylulose5-phosphate  (cytosol)
   Genes: JJMMAK_08035

190. 3-Phospho-D-glyceroyl phosphate phosphohydrolase (rxn01103_c0), EC 3.6.1.7
   H2O + 1,3-Bisphospho-D-glycerate => Phosphate + H+ + 3-Phosphoglycerate  (cytosol)
   Genes: JJMMAK_05020

191. 11-methyl-3-oxo-dodecanoyl-ACP:NADP+ oxidoreductase (rxn05397_c0), EC 1.1.1.0
   NADPH + H+ + 11-methyl-3-oxo-dodecanoyl-ACP <=> NADP + 11-methyl-3-hydroxy-dodecanoyl-ACP  (cytosol)
   Genes: JJMMAK_01340

192. 11-methyl-3-hydroxy-dodecanoyl-ACP hydro-lyase (rxn05398_c0), EC 4.2.1.0
   11-methyl-3-hydroxy-dodecanoyl-ACP <=> H2O + 11-methyl-trans-dodec-2-enoyl-ACP  (cytosol)
   Genes: JJMMAK_09685

193. 11-methyl-trans-dodec-2-enoyl-ACP:NAD+ oxidoreductase (A-specific) (rxn05442_c0), EC 1.3.1.0
   NADH + H+ + 11-methyl-trans-dodec-2-enoyl-ACP => NAD + 11-methyl-dodecanoyl-ACP  (cytosol)
   Genes: JJMMAK_13575

194. 15-methyl-3-oxo-hexa-decanoyl-ACP:NADP+ oxidoreductase (rxn05405_c0), EC 1.1.1.0
   NADPH + H+ + 15-methyl-3-oxo-hexa-decanoyl-ACP <=> NADP + 15-methyl-3-hydroxy-hexa-decanoyl-ACP  (cytosol)
   Genes: JJMMAK_01340

195. 15-methyl-3-hydroxy-hexa-decanoyl-ACP hydro-lyase (rxn05406_c0), EC 4.2.1.0
   15-methyl-3-hydroxy-hexa-decanoyl-ACP <=> H2O + 15-methyl-trans-hexa-dec-2-enoyl-ACP  (cytosol)
   Genes: JJMMAK_09685

196. 15-methyl-trans-hexa-dec-2-enoyl-ACP:NAD+ oxidoreductase (A-specific) (rxn05444_c0), EC 1.3.1.0
   NADH + H+ + 15-methyl-trans-hexa-dec-2-enoyl-ACP => NAD + 15-methyl-hexa-decanoyl-ACP  (cytosol)
   Genes: JJMMAK_13575

197. 1-octadec-7-enoyl-sn-glycerol 3-phosphate O-acyltransferase (n-C18:1) (rxn08089_c0), EC 2.3.1.51
   H+ + Octadecenoyl-ACP + 1-octadec-11-enoyl-sn-glycerol 3-phosphate => ACP + 1,2-dioctadec-11-enoyl-sn-glycerol 3-phosphate  (cytosol)
   Genes: JJMMAK_18540

198. CDP-diacylglycerol synthetase (n-C18:1) (rxn08312_c0), EC 2.7.7.41
   CTP + 1,2-dioctadec-11-enoyl-sn-glycerol 3-phosphate => PPi + H+ + CDP-1,2-dioctadec-11-enoylglycerol  (cytosol)
   Genes: JJMMAK_01755

199. anteisopentadecanoyl-Phosphatidylglycerophosphate phosphohydrolase (rxn10269_c0), EC 3.1.3.27
   H2O + Dianteisopentadecanoylphosphatidylglycerophosphate => Phosphate + H+ + Dianteisopentadecanoylphosphatidylglycerol  (cytosol)
   Genes: JJMMAK_07915

200. anteisoheptadecanoyl-phosphatidate cytidylyltransferase (rxn10221_c0), EC 2.7.7.41
   CTP + 1,2-dianteisoheptadecanoyl-sn-glycerol 3-phosphate => PPi + H+ + CDP-1,2-dianteisoheptadecanoylglycerol  (cytosol)
   Genes: JJMMAK_01755

201. 3-hydroxyacyl-[acyl-carrier-protein] dehydratase (n-C18:0) (rxn07979_c0), EC 4.2.1.61
   R-3-Hydroxyoctadecanoyl-acyl-carrierprotein- <=> H2O + trans-octadec-2-enoyl-[acyl-carrier protein]  (cytosol)
   Genes: JJMMAK_09685

202. enoyl-[acyl-carrier-protein] reductase (NADH) (n-C18:0) (rxn08396_c0), EC 1.3.1.9
   NADH + H+ + trans-octadec-2-enoyl-[acyl-carrier protein] <=> NAD + Octadecanoyl-ACP  (cytosol)
   Genes: JJMMAK_13575

203. anteisoheptadecanoyl-Phosphatidylglycerophosphate phosphohydrolase (rxn10266_c0), EC 3.1.3.27
   H2O + Dianteisoheptadecanoylphosphatidylglycerophosphate => Phosphate + H+ + Dianteisoheptadecanoylphosphatidylglycerol  (cytosol)
   Genes: JJMMAK_07915

204. 2-Acetolactate methylmutase (rxn02187_c0), EC 5.4.99.3
   ALCTT <=> 2-Oxo-3-hydroxyisovalerate  (cytosol)
   Genes: JJMMAK_07685 or JJMMAK_11585

205. phosphatidylglycerol phosphate phosphatase (n-C14:0) (rxn09102_c0), EC 3.1.3.27
   H2O + Phosphatidylglycerophosphate ditetradecanoyl => Phosphate + H+ + Phosphatidylglycerol ditetradecanoyl  (cytosol)
   Genes: JJMMAK_07915

206. 3-Oxooctodecanoyl-ACP:malonyl-[acyl-carrier-protein] C-acyltransferase (decarboxylating) (rxn05460_c0), EC 2.3.1.0
   hexadecanoyl-acp + Malonyl-acyl-carrierprotein- => CO2 + ACP + 3-Oxooctodecanoyl-ACP  (cytosol)
   Genes: JJMMAK_15555

207. 3-Hydroxyoctodecanoyl-ACP:NADP+ oxidoreductase (rxn05461_c0), EC 1.1.1.0
   NADPH + H+ + 3-Oxooctodecanoyl-ACP <=> NADP + 3-Hydroxyoctodecanoyl-ACP  (cytosol)
   Genes: JJMMAK_01340 or JJMMAK_01340 or JJMMAK_02900

208. trans-Octodec-2-enoyl-ACP hydro-lyase (rxn05462_c0), EC 4.2.1.0
   3-Hydroxyoctodecanoyl-ACP <=> H2O + trans-Octodec-2-enoyl-ACP  (cytosol)
   Genes: JJMMAK_09685

209. trans-Octodec-2-enoyl-ACP:NAD+ oxidoreductase (A-specific) (rxn05464_c0), EC 1.3.1.0
   NADH + H+ + trans-Octodec-2-enoyl-ACP => NAD + Octodecanoyl-ACP  (cytosol)
   Genes: JJMMAK_13575

210. isopentadecanoyl-lipoteichoic acid synthesis (n=24), linked, N-acetylglucosamine substituted (rxn10313_c0), EC 2.7.8.-
   24 UDP-N-acetylglucosamine + Isopentadecanoyllipoteichoic acid (n=24), linked, unsubstituted <=> 24 UDP + Isopentadecanoyllipoteichoic acid (n=24), linked, N-acetyl-D-glucosamine  (cytosol)
   Genes: JJMMAK_01550 or JJMMAK_04455 or JJMMAK_10835

211. 9-methyl-3-oxo-decanoyl-ACP:NADP+ oxidoreductase (rxn05393_c0), EC 1.1.1.0
   NADPH + H+ + 9-methyl-3-oxo-decanoyl-ACP <=> NADP + 9-methyl-3-hydroxy-decanoyl-ACP  (cytosol)
   Genes: JJMMAK_01340

212. DNA synthesis (rxn05294_c0)
   0.516638 dATP + 0.516638 dCTP + 0.516638 dGTP + 0.516638 TTP => DNA + 2.06655 PPi  (cytosol)
   Genes: JJMMAK_09590 and JJMMAK_10600 and JJMMAK_17290 and (JJMMAK_01790 or JJMMAK_16110) and JJMMAK_03880 and JJMMAK_05900 and (JJMMAK_06815 or JJMMAK_09200) and JJMMAK_00005 and (JJMMAK_09500 or JJMMAK_17700) and (JJMMAK_01790 or JJMMAK_06260 or JJMMAK_09360 or JJMMAK_09865 or JJMMAK_10700 or JJMMAK_11340 or JJMMAK_13535 or JJMMAK_16110) and JJMMAK_17595 and JJMMAK_05575 and JJMMAK_05455

213. Lysophospholipase L2 (2-acylglycerophosphoethanolamine, n-C14:1) (rxn08840_c0), EC 3.1.1.5
   H2O + 2-Acyl-sn-glycero-3-phosphoethanolamine tetradec-7-enoyl => H+ + Glycerophosphoethanolamine + tetradecenoate  (cytosol)
   Genes: JJMMAK_02875 or JJMMAK_18550

214. FACOAL140(ISO) (rxn05247_c0), EC 6.2.1.3
   ATP + CoA + fa1 => PPi + AMP + fa1coa  (cytosol)
   Genes: JJMMAK_00070 or JJMMAK_04355 or JJMMAK_05765 or JJMMAK_16140 or JJMMAK_16330

215. phosphatidylglycerol phosphate phosphatase (n-C14:0) (rxn09101_c0), EC 3.1.3.27
   H2O + Phosphatidylglycerophosphate didodecanoyl => Phosphate + H+ + Phosphatidylglycerol didodecanoyl  (cytosol)
   Genes: JJMMAK_07915

216. isotetradecanoyl-Phosphatidylglycerophosphate phosphohydrolase (rxn10267_c0), EC 3.1.3.27
   H2O + Diisotetradecanoylphosphatidylglycerophosphate => Phosphate + H+ + Diisotetradecanoylphosphatidylglycerol  (cytosol)
   Genes: JJMMAK_07915

217. CDP-diacylglycerol synthetase (n-C16:0) (rxn08309_c0), EC 2.7.7.41
   CTP + 1,2-dihexadecanoyl-sn-glycerol 3-phosphate => PPi + H+ + CDP-1,2-dihexadecanoylglycerol  (cytosol)
   Genes: JJMMAK_01755

218. 9-methyl-trans-dec-2-enoyl-ACP:NAD+ oxidoreductase (A-specific) (rxn05441_c0), EC 1.3.1.0
   NADH + H+ + 9-methyl-trans-dec-2-enoyl-ACP => NAD + 9-methyl-decanoyl-ACP  (cytosol)
   Genes: JJMMAK_13575

219. 4-methyl-trans-pent-2-enoyl-ACP:NAD+ oxidoreductase (A-specific) (rxn05445_c0), EC 1.3.1.0
   NADH + H+ + 4-methyl-trans-pent-2-enoyl-ACP => NAD + 4-methyl-pentanoyl-ACP  (cytosol)
   Genes: JJMMAK_13575

220. 12-methyl-trans-tridec-2-enoyl-ACP:NAD+ oxidoreductase (A-specific) (rxn05449_c0), EC 1.3.1.0
   NADH + H+ + 12-methyl-trans-tridec-2-enoyl-ACP => NAD + 12-methyl-tridecanoyl-ACP  (cytosol)
   Genes: JJMMAK_13575

221. Glycerone phosphate phosphohydrolase (alkaline optimum) (rxn00743_c0), EC 3.1.3.1, 3.1.3.2
   H2O + Glycerone-phosphate => Phosphate + Glycerone  (cytosol)
   Genes: JJMMAK_06525 or JJMMAK_08890 or JJMMAK_14170 or JJMMAK_17905

222. FACOAL170(ISO) (rxn05252_c0), EC 6.2.1.3
   ATP + CoA + fa11 => PPi + AMP + fa11coa  (cytosol)
   Genes: JJMMAK_00070 or JJMMAK_04355 or JJMMAK_05765 or JJMMAK_16140 or JJMMAK_16330

223. Lysophospholipase L1 (2-acylglycerophosphoethanolamine, n-C18:0) (periplasm) (rxn08808_c0), EC 3.1.1.5
   H2O + H+ + L-2-Lysophosphatidylethanolamine => Glycerophosphoethanolamine + ocdca  (cytosol)
   Genes: JJMMAK_02875 or JJMMAK_18550

224. stearoyl-lipoteichoic acid synthesis (n=24), linked, N-acetylglucosamine substituted (rxn10309_c0), EC 2.7.8.-
   24 UDP-N-acetylglucosamine + Stearoyllipoteichoic acid (n=24), linked, unsubstituted <=> 24 UDP + Stearoyllipoteichoic acid (n=24), linked, N-acetyl-D-glucosamine  (cytosol)
   Genes: JJMMAK_01550 or JJMMAK_04455 or JJMMAK_10835

225. FACOAL150(ISO) (rxn05249_c0), EC 6.2.1.3
   ATP + CoA + fa3 => PPi + AMP + fa3coa  (cytosol)
   Genes: JJMMAK_00070 or JJMMAK_04355 or JJMMAK_05765 or JJMMAK_16140 or JJMMAK_16330

226. isopentadecanoyl-phosphatidate cytidylyltransferase (rxn10223_c0), EC 2.7.7.41
   CTP + 1,2-diisopentadecanoyl-sn-glycerol 3-phosphate => PPi + H+ + CDP-1,2-diisopentadecanoylglycerol  (cytosol)
   Genes: JJMMAK_01755

227. Dihydrolipoamide:NAD+ oxidoreductase (rxn01241_c0), EC 1.8.1.4
   NAD + Dihydrolipoamide <=> NADH + H+ + Lipoamide  (cytosol)
   Genes: JJMMAK_15090 or JJMMAK_05930

228. isohexadecanoyl-lipoteichoic acid synthesis (n=24), linked, N-acetylglucosamine substituted (rxn10315_c0), EC 2.7.8.-
   24 UDP-N-acetylglucosamine + Isohexadecanoyllipoteichoic acid (n=24), linked, unsubstituted <=> 24 UDP + Isohexadecanoyllipoteichoic acid (n=24), linked, N-acetyl-D-glucosamine  (cytosol)
   Genes: JJMMAK_01550 or JJMMAK_04455 or JJMMAK_10835

229. Lysophospholipase L2 (2-acylglycerophosphotidate, n-C14:1) (rxn08819_c0), EC 3.1.1.5
   H2O + 2-tetradec-7-enoyl-sn-glycerol 3-phosphate => 2 H+ + Glycerol-3-phosphate + tetradecenoate  (cytosol)
   Genes: JJMMAK_02875 or JJMMAK_18550

230. murein D,D-endopeptidase (murein4px4px4p) (periplasm) (rxn08898_c0)
   H2O + three disacharide linked murein units (tetrapeptide crosslinked tetrapeptide (A2pm->D-ala) & tetrapeptide corsslinked tetrapeptide (A2pm->D-ala)) (middle of chain) <=> three disacharide linked murein units (tetrapeptide crosslinked tetrapeptide (A2pm->D-ala), one uncrosslinked tetrapaptide) (middle of chain)  (cytosol)
   Genes: JJMMAK_15925

231. 6-methyl-3-oxo-heptanoyl-ACP:NADP+ oxidoreductase (rxn05414_c0), EC 1.1.1.0
   NADPH + H+ + 6-methyl-3-oxo-heptanoyl-ACP <=> NADP + 6-methyl-3-hydroxy-heptanoyl-ACP  (cytosol)
   Genes: JJMMAK_01340

232. 8-methyl-trans-non-2-enoyl-ACP:NAD+ oxidoreductase (A-specific) (rxn05447_c0), EC 1.3.1.0
   NADH + H+ + 8-methyl-trans-non-2-enoyl-ACP => NAD + 8-methyl-nonanoyl-ACP  (cytosol)
   Genes: JJMMAK_13575

233. Undecaprenyl-diphospho-N-acetylmuramoyl-(N-acetylglucosamine)- (rxn03409_c0), EC 6.3.1.2
   ATP + NH3 + Undecaprenyl-diphospho-N-acetylmuramoyl--N-acetylglucosamine-L-ala-D-glu-meso-2-6-diaminopimeloyl-D-ala-D-ala => ADP + Phosphate + H+ + Undecaprenyl-diphospho-N-acetylmuramoyl-(N-acetylglucosamine)-L-alanyl-D-glutaminyl-meso-2,6-diaminopimeloyl-D-alanyl-D-alanine  (cytosol)
   Genes: JJMMAK_10150

234. Peptidoglycan subunit synthesis (rxn10199_c0)
   Undecaprenyl-diphospho-N-acetylmuramoyl--N-acetylglucosamine-L-ala-D-glu-meso-2-6-diaminopimeloyl-D-ala-D-ala + Peptidoglycan polymer (n-1 subunits) <=> Bactoprenyl diphosphate + Peptidoglycan polymer (n subunits)  (cytosol)
   Genes: JJMMAK_08115

235. mRNA synthesis (rxn05295_c0)
   0.400316 CTP + 0.645033 GTP + 0.432248 UTP + 0.524271 ATP => mRNA + 2.00187 PPi  (cytosol)
   Genes: JJMMAK_15550 and JJMMAK_15225 and (JJMMAK_06890 or JJMMAK_18510 or JJMMAK_18515) and JJMMAK_17440 and JJMMAK_17280 and JJMMAK_01925 and JJMMAK_11775

236. 3-hydroxyacyl-[acyl-carrier-protein] dehydratase (n-C14:1) (rxn07977_c0), EC 4.2.1.61
   (R)-3-hydroxy-cis-myristol-7-eoyl-[acyl-carrier protein] <=> H2O + trans-3-cis-7-myristoleoyl-[acyl-carrier protein]  (cytosol)
   Genes: JJMMAK_09685

237. 8-methyl-3-oxo-decanoyl-ACP:NADP+ oxidoreductase (rxn05368_c0), EC 1.1.1.0
   NADPH + H+ + 8-methyl-3-oxo-decanoyl-ACP <=> NADP + 8-methyl-3-hydroxy-decanoyl-ACP  (cytosol)
   Genes: JJMMAK_01340

238. 4-methyl-3-oxo-hexanoyl-ACP:NADP+ oxidoreductase (rxn05360_c0), EC 1.1.1.0
   NADPH + H+ + 4-methyl-3-oxo-hexanoyl-ACP <=> NADP + 4-methyl-3-hydroxy-hexanoyl-ACP  (cytosol)
   Genes: JJMMAK_01340

239. 4-methyl-3-hydroxy-hexanoyl-ACP hydro-lyase (rxn05361_c0), EC 4.2.1.0
   4-methyl-3-hydroxy-hexanoyl-ACP <=> H2O + 4-methyl-trans-hex-2-enoyl-ACP  (cytosol)
   Genes: JJMMAK_09685

240. 4-methyl-trans-hex-2-enoyl-ACP:NAD+ oxidoreductase (A-specific) (rxn05433_c0), EC 1.3.1.0
   NADH + H+ + 4-methyl-trans-hex-2-enoyl-ACP => NAD + 4-methyl-hexanoyl-ACP  (cytosol)
   Genes: JJMMAK_13575

241. phosphatidylglycerol phosphate phosphatase (n-C16:0) (rxn09104_c0), EC 3.1.3.27
   H2O + Phosphatidylglycerophosphate dihexadecanoyl => Phosphate + H+ + Phosphatidylglycerol dihexadecanoyl  (cytosol)
   Genes: JJMMAK_07915

242. phosphatidylglycerol phosphate phosphatase (n-C18:1) (rxn09107_c0), EC 3.1.3.27
   H2O + Phosphatidylglycerophosphate dioctadec-11-enoyl => Phosphate + H+ + Phosphatidylglycerol dioctadec-11-enoyl  (cytosol)
   Genes: JJMMAK_07915

243. myristoyl-lipoteichoic acid synthesis (n=24), linked, N-acetylglucosamine substituted (rxn10308_c0), EC 2.7.8.-
   24 UDP-N-acetylglucosamine + Myristoyllipoteichoic acid (n=24), linked, unsubstituted <=> 24 UDP + Myristoyllipoteichoic acid (n=24), linked, N-acetyl-D-glucosamine  (cytosol)
   Genes: JJMMAK_01550 or JJMMAK_04455 or JJMMAK_10835

244. protein-dithiol:NADP+ oxidoreductase (rxn06526_c0), EC 1.8.1.8
   NADP + Protein dithiol <=> NADPH + H+ + Protein disulfide  (cytosol)
   Genes: JJMMAK_10460

245. Cystathionine L-homocysteine-lyase (deaminating) (rxn00950_c0), EC 4.4.1.8
   H2O + Cystathionine => NH3 + Pyruvate + Homocysteine  (cytosol)
   Genes: JJMMAK_04900 or JJMMAK_11610

246. UTP:pyruvate 2-O-phosphotransferase (rxn00460_c0), EC 2.7.1.40
   Pyruvate + UTP => UDP + Phosphoenolpyruvate + H+  (cytosol)
   Genes: JJMMAK_12950

247. CTP:pyruvate 2-O-phosphotransferase (rxn00411_c0), EC 2.7.1.40
   Pyruvate + CTP => Phosphoenolpyruvate + H+ + CDP  (cytosol)
   Genes: JJMMAK_12950

248. isopentadecanoyl-Phosphatidylglycerophosphate phosphohydrolase (rxn10268_c0), EC 3.1.3.27
   H2O + Diisopentadecanoylphosphatidylglycerophosphate => Phosphate + H+ + Diisopentadecanoylphosphatidylglycerol  (cytosol)
   Genes: JJMMAK_07915

249. 4-amino-2-methyl-5-phosphomethylpyrimidine synthetase (rxn08131_c0)
   H2O + NAD + AIR <=> NADH + 2 Formate + 4 H+ + 4-Amino-5-phosphomethyl-2-methylpyrimidine  (cytosol)
   Genes: JJMMAK_04965

250. Cobalt-precorrin-2 C(20)-methyltransferase (rxn04046_c0), EC 2.1.1.151
   S-Adenosyl-L-methionine + 2 H+ + Cobalt-precorrin 2 <=> S-Adenosyl-homocysteine + Cobalt-precorrin 3  (cytosol)
   Genes: JJMMAK_04305

251. isoheptadecanoyl-phosphatidate cytidylyltransferase (rxn10220_c0), EC 2.7.7.41
   CTP + 1,2-diisoheptadecanoyl-sn-glycerol 3-phosphate => PPi + H+ + CDP-1,2-diisoheptadecanoylglycerol  (cytosol)
   Genes: JJMMAK_01755

252. 10-methyl-3-oxo-dodecanoyl-ACP:NADP+ oxidoreductase (rxn05372_c0), EC 1.1.1.0
   NADPH + H+ + 10-methyl-3-oxo-dodecanoyl-ACP <=> NADP + 10-methyl-3-hydroxy-dodecanoyl-ACP  (cytosol)
   Genes: JJMMAK_01340

253. 10-methyl-3-hydroxy-dodecanoyl-ACP hydro-lyase (rxn05373_c0), EC 4.2.1.0
   10-methyl-3-hydroxy-dodecanoyl-ACP <=> H2O + 10-methyl-trans-dodec-2-enoyl-ACP  (cytosol)
   Genes: JJMMAK_09685

254. 10-methyl-trans-dodec-2-enoyl-ACP:NAD+ oxidoreductase (A-specific) (rxn05436_c0), EC 1.3.1.0
   NADH + H+ + 10-methyl-trans-dodec-2-enoyl-ACP => NAD + 10-methyl-dodecanoyl-ACP  (cytosol)
   Genes: JJMMAK_13575

255. 12-methyl-3-oxo-tridecanoyl-ACP:NADP+ oxidoreductase (rxn05426_c0), EC 1.1.1.0
   NADPH + H+ + 12-methyl-3-oxo-tridecanoyl-ACP <=> NADP + 12-methyl-3-hydroxy-tridecanoyl-ACP  (cytosol)
   Genes: JJMMAK_01340

256. isotetradecanoyl-lipoteichoic acid synthesis (n=24), linked, N-acetylglucosamine substituted (rxn10312_c0), EC 2.7.8.-
   24 UDP-N-acetylglucosamine + Isotetradecanoyllipoteichoic acid (n=24), linked, unsubstituted <=> 24 UDP + Isotetradecanoyllipoteichoic acid (n=24), linked, N-acetyl-D-glucosamine  (cytosol)
   Genes: JJMMAK_01550 or JJMMAK_04455 or JJMMAK_10835

257. polyphosphate kinase (rxn00104_c0), EC 2.7.4.1
   ATP + PPi + H+ <=> ADP + Triphosphate  (cytosol)
   Genes: JJMMAK_11680

258. adenylate kinase (Inorganic triphosphate) (rxn10052_c0)
   AMP + Triphosphate <=> ADP + PPi  (cytosol)
   Genes: JJMMAK_00965

259. [c0] (rxn42230_c0), EC 2.5.1.17
   2 ATP + Reduced-Flavoproteins + 2 Cbi(II) <=> 3 H+ + 2 Triphosphate + 2 Adenosyl cobinamide + Oxidized-Flavoproteins  (cytosol)
   Genes: JJMMAK_02820 or JJMMAK_13910 or JJMMAK_02820

260. Nucleoside triphosphate pyrophosphorylase (dttp) (rxn09014_c0), EC 3.6.1.-
   H2O + TTP => PPi + 2 H+ + dTMP  (cytosol)
   Genes: JJMMAK_10465

261. Ferrocytochrome-c:hydrogen-peroxide oxidoreductase (rxn00014_c0), EC 1.11.1.5
   H2O2 + 2 H+ + 2 Cytochrome c2+ <=> 2 H2O + 2 Cytochrome c3+  (cytosol)
   Genes: JJMMAK_06225

262. 4-(phosphonooxy)threonine:NAD oxidoreductase (rxn11663_c0), EC 1.1.1.262
   NAD + 4-(Phosphonooxy)-threonine => NADH + CO2 + 3-Amino-2-oxopropyl phosphate  (cytosol)
   Genes: JJMMAK_08835

263. trans,trans,cis-geranylgeranyl-diphosphate:isopentenyl-diphosphategeranylgeranylcistransferase (rxn14061_c0), EC 2.5.1.-, 2.5.1.31
   Isopentenyldiphosphate + trans,trans,cis-Geranylgeranyl diphosphate => PPi + H+ + ditrans,dicis-Pentaprenyl diphosphate  (cytosol)
   Genes: JJMMAK_18025

264. ditrans,dicis-pentaprenyl-diphosphate:isopentenyl-diphosphatepentaprenylcistransferase (rxn14333_c0), EC 2.5.1.-, 2.5.1.31
   Isopentenyldiphosphate + ditrans,dicis-Pentaprenyl diphosphate => PPi + H+ + ditrans,tricis-Hexaprenyl diphosphate  (cytosol)
   Genes: JJMMAK_18025

265. ditrans,tricis-hexaprenyl-diphosphate:isopentenyl-diphosphatehexaprenylcistransferase (rxn14334_c0), EC 2.5.1.-, 2.5.1.31
   Isopentenyldiphosphate + ditrans,tricis-Hexaprenyl diphosphate => PPi + H+ + ditrans,tetracis-Heptaprenyl diphosphate  (cytosol)
   Genes: JJMMAK_18025

266. ditrans,tetracis-heptaprenyl-diphosphate:isopentenyl-diphosphateheptaprenylcistransferase (rxn14040_c0), EC 2.5.1.-, 2.5.1.31
   Isopentenyldiphosphate + ditrans,tetracis-Heptaprenyl diphosphate => PPi + H+ + ditrans,pentacis-Octaprenyl diphosphate  (cytosol)
   Genes: JJMMAK_18025

267. ditrans,pentacis-octaprenyl-diphosphate:isopentenyl-diphosphateoctaprenylcistransferase (rxn14011_c0), EC 2.5.1.-, 2.5.1.31
   Isopentenyldiphosphate + ditrans,pentacis-Octaprenyl diphosphate => PPi + H+ + ditrans,hexacis-Nonaprenyl diphosphate  (cytosol)
   Genes: JJMMAK_18025

268. ditrans,hexacis-nonaprenyl-diphosphate:isopentenyl-diphosphatenonaprenylcistransferase (rxn13957_c0), EC 2.5.1.-, 2.5.1.31
   Isopentenyldiphosphate + ditrans,hexacis-Nonaprenyl diphosphate => PPi + H+ + all trans Decaprenyl diphosphate  (cytosol)
   Genes: JJMMAK_18025

269. di-trans,poly-cis-decaprenyl-diphosphate:isopentenyl-diphosphate undecaprenylcistransferase (rxn05030_c0), EC 2.5.1.-, 2.5.1.31
   Isopentenyldiphosphate + all trans Decaprenyl diphosphate => PPi + H+ + Bactoprenyl diphosphate  (cytosol)
   Genes: JJMMAK_18025

270. RXN-9771 (rxn25829_c0)
   H2O + Iminoaspartate => NH3 + Oxaloacetate  (cytosol)
   Genes: JJMMAK_02865

271. sul00008_c (sul00008_c0)
   L-Lactate + DsrC-disulfide-form => DsrC-L-Cysteine + Pyruvate  (cytosol)
   Genes: JJMMAK_07135 and JJMMAK_07130

272. rxn04132 (rxn04132_c0)
   H2O + 5-Hydroxyisourate => CO2 + H+ + (R)-Allantoin  (cytosol)

273. ATP aminohydrolase (rxn00064_c0), EC 3.5.4.18
   H2O + ATP + H+ => NH3 + ITP  (cytosol)

274. rxn04133 (rxn04133_c0)
   H2O + 5-Hydroxyisourate => CO2 + H+ + Allantoin  (cytosol)

275. RXN-13329 (rxn23589_c0)
   NH3 + Glyoxalate => H2O + Iminoglycine  (cytosol)

276. enterobactin Fe(III) binding (spontaneous) (rxn08502_e0)
   Enterobactin + fe3 <=> Fe-enterochlin  (extracellular)

277. 2C-methyl-D-erythritol 2,4 cyclodiphosphate dehydratase (rxn05293_c0)
   NADH + H+ + 2-C-methyl-D-erythritol2-4-cyclodiphosphate => H2O + NAD + 1-Hydroxy-2-methyl-2-butenyl 4-diphosphate  (cytosol)

278. NCAIR synthetase and NCAIR mutase (rxn05229_c0)
   ATP + H2CO3 + AIR => ADP + Phosphate + H+ + 5'-Phosphoribosyl-4-carboxy-5-aminoimidazole  (cytosol)

279. sulfoethylcysteine synthase (rxn10598_c0)
   NADH + H+ + 2-(sulfomethyl)thiazolidine-4-carboxylic acid => NAD + sulfoethylcysteine  (cytosol)

280. 7,8-didemethyl-8-hydroxy-5-deazariboflavin synthetase (rxn10499_c0)
   H2O + 2 NADP + p-hydroxyphenylpyruvate + 4--1-D-Ribitylamino-5-aminouracil => 7,8-didemethyl-8-hydroxy-5-deazariboflavin + 2 NADPH + NH3 + 2 H+ + Oxalate  (cytosol)

281. alpha-ketosubmerate:CoA ligase (rxn10436_c0)
   Glycerate + Pimeloyl-CoA => 2-oxooctanedioic acid + H2O + Acetyl-CoA  (cytosol)

282. Spermidine acetyltransferase (N8) (rxn09265_c0), EC 2.3.1.57
   Acetyl-CoA + Spermidine => CoA + H+ + N8-Acetylspermidine  (cytosol)
   Genes: JJMMAK_04175

283. Acetyl-CoA:carbon-dioxide ligase (ADP-forming) (rxn06673_c0), EC 6.4.1.2
   Acetyl-CoA + Carboxybiotin-carboxyl-carrier protein => Malonyl-CoA + Holo-[carboxylase]  (cytosol)
   Genes: (JJMMAK_08300 or JJMMAK_16845) and (JJMMAK_08300 or JJMMAK_16845)

284. biotin-carboxyl-carrier-protein:carbon-dioxide ligase (ADP-forming) (rxn06672_c0), EC 6.3.4.14
   ATP + H2CO3 + Holo-[carboxylase] => ADP + Phosphate + H+ + Carboxybiotin-carboxyl-carrier protein  (cytosol)
   Genes: JJMMAK_16835 and JJMMAK_16840

285. Acetyl-CoA:maltose O-acetyltransferase (rxn01133_c0), EC 2.3.1.79
   Acetyl-CoA + Maltose => CoA + Acetyl-maltose  (cytosol)
   Genes: JJMMAK_04645

286. alpha-ketosubmerate decarboxylase (rxn10437_c0)
   H+ + 2-oxooctanedioic acid => CO2 + 7-oxoheptanoic acid  (cytosol)

287. 2-phospho-L-lactate synthase (rxn10420_c0)
   GTP + L-Lactate => GDP + H+ + 2-phospho-L-lactate  (cytosol)

288. LPPG synthetase (rxn10567_c0)
   2-phospho-L-lactate + GTP => lactyl-(2)-diphospho-(5')-guanosine + PPi  (cytosol)

289. 3-(indol-3-yl)pyruvate:ferredoxin oxidoreductase (decarboxylating,CoA-indole-acetylating) (rxn07193_c0), EC 1.2.7.8
   CoA + Indolepyruvate + Oxidizedferredoxin <=> CO2 + S-2-(Indol-3-yl)acetyl-CoA + Reducedferredoxin  (cytosol)
   Genes: JJMMAK_08565 and JJMMAK_08560

290. hydrogen:ferredoxin oxidoreductase (rxn05759_c0), EC 1.12.7.2, 1.12.99.-
   2 H+ + 2 Reducedferredoxin <=> 2 Oxidizedferredoxin + H2  (cytosol)
   Genes: JJMMAK_05105